A KEGG organism pathway
Organism: Arthrobacter sp. 'calajunan' LS16 (Prokaryotes > Bacteria > Actinomycetota > Arthrobacter)
Derived from the reference map by orthology, which does not show that the pathway is active here.
Only part of this genome's gene assignments is listed here.

## Reaction sequence 1 (genes listed for only part of it)
Step 1: Palmitoyl-CoA => trans-Hexadec-2-enoyl-CoA. Palmitoyl-CoA + FAD <=> trans-Hexadec-2-enoyl-CoA + FADH2 (R01279, EC 1.3.3.6). Catalysed by acyl-CoA oxidase: AFL94_08095.
Step 2: trans-Hexadec-2-enoyl-CoA <=> (S)-3-Hydroxyhexadecanoyl-CoA. Reaction R04738.
Step 3: (S)-3-Hydroxyhexadecanoyl-CoA <=> 3-Oxopalmitoyl-CoA. Reaction R04737.
Step 4: 3-Oxopalmitoyl-CoA <=> Tetradecanoyl-CoA + Acetyl-CoA. Tetradecanoyl-CoA + Acetyl-CoA <=> CoA + 3-Oxopalmitoyl-CoA (R03991, EC 2.3.1.16). Catalysed by acetyl-CoA acyltransferase: AFL94_10500.
Step 5: Tetradecanoyl-CoA => trans-Tetradec-2-enoyl-CoA. Tetradecanoyl-CoA + FAD <=> trans-Tetradec-2-enoyl-CoA + FADH2 (R03990, EC 1.3.3.6). Catalysed by acyl-CoA oxidase: AFL94_08095.
Step 6: trans-Tetradec-2-enoyl-CoA <=> (S)-3-Hydroxytetradecanoyl-CoA. Reaction R04740.
Step 7: (S)-3-Hydroxytetradecanoyl-CoA <=> 3-Oxotetradecanoyl-CoA. Reaction R04739.
Step 8: 3-Oxotetradecanoyl-CoA <=> Lauroyl-CoA + Acetyl-CoA. Lauroyl-CoA + Acetyl-CoA <=> CoA + 3-Oxotetradecanoyl-CoA (R03858, EC 2.3.1.16). Catalysed by acetyl-CoA acyltransferase: AFL94_10500.
Step 9: Lauroyl-CoA => 2-trans-Dodecenoyl-CoA. Lauroyl-CoA + FAD <=> 2-trans-Dodecenoyl-CoA + FADH2 (R03857, EC 1.3.3.6). Catalysed by acyl-CoA oxidase: AFL94_08095.
Step 10: 2-trans-Dodecenoyl-CoA <=> (S)-3-Hydroxydodecanoyl-CoA. Reaction R04170.
Step 11: (S)-3-Hydroxydodecanoyl-CoA <=> 3-Oxododecanoyl-CoA. Reaction R04741.
Step 12: 3-Oxododecanoyl-CoA <=> Decanoyl-CoA + Acetyl-CoA. Decanoyl-CoA + Acetyl-CoA <=> CoA + 3-Oxododecanoyl-CoA (R04742, EC 2.3.1.16). Catalysed by acetyl-CoA acyltransferase: AFL94_10500.
Step 13: Decanoyl-CoA => trans-Dec-2-enoyl-CoA. Decanoyl-CoA + FAD <=> trans-Dec-2-enoyl-CoA + FADH2 (R04754, EC 1.3.3.6). Catalysed by acyl-CoA oxidase: AFL94_08095.
Step 14: trans-Dec-2-enoyl-CoA <=> (S)-Hydroxydecanoyl-CoA. Reaction R04744.
Step 15: (S)-Hydroxydecanoyl-CoA <=> 3-Oxodecanoyl-CoA. Reaction R04743.
Step 16: 3-Oxodecanoyl-CoA <=> Octanoyl-CoA + Acetyl-CoA. Octanoyl-CoA + Acetyl-CoA <=> CoA + 3-Oxodecanoyl-CoA (R03778, EC 2.3.1.16). Catalysed by acetyl-CoA acyltransferase: AFL94_10500.
Step 17: Octanoyl-CoA => trans-Oct-2-enoyl-CoA. Octanoyl-CoA + FAD <=> trans-Oct-2-enoyl-CoA + FADH2 (R03777, EC 1.3.3.6). Catalysed by acyl-CoA oxidase: AFL94_08095.
Step 18: trans-Oct-2-enoyl-CoA <=> (S)-3-Hydroxyoctanoyl-CoA. Reaction R04746.
Step 19: (S)-3-Hydroxyoctanoyl-CoA <=> 3-Oxooctanoyl-CoA. Reaction R04745.
Step 20: 3-Oxooctanoyl-CoA <=> Hexanoyl-CoA + Acetyl-CoA. Hexanoyl-CoA + Acetyl-CoA <=> CoA + 3-Oxooctanoyl-CoA (R04747, EC 2.3.1.16). Catalysed by acetyl-CoA acyltransferase: AFL94_10500.
Step 21: Hexanoyl-CoA => trans-Hex-2-enoyl-CoA. Hexanoyl-CoA + FAD <=> trans-Hex-2-enoyl-CoA + FADH2 (R04751, EC 1.3.3.6). Catalysed by acyl-CoA oxidase: AFL94_08095.
Step 22: trans-Hex-2-enoyl-CoA <=> (S)-Hydroxyhexanoyl-CoA. Reaction R04749.
Step 23: (S)-Hydroxyhexanoyl-CoA <=> 3-Oxohexanoyl-CoA. Reaction R04748.
Step 24: 3-Oxohexanoyl-CoA <=> Butanoyl-CoA + Acetyl-CoA. Acetyl-CoA + Butanoyl-CoA <=> CoA + 3-Oxohexanoyl-CoA (R01177, EC 2.3.1.16, 2.3.1.9). Catalysed by acetyl-CoA C-acetyltransferase: AFL94_07530, AFL94_08105, AFL94_09895, AFL94_14615, AFL94_16410, AFL94_16465, AFL94_17160, AFL94_17580; acetyl-CoA acyltransferase: AFL94_10500.
Step 25: Butanoyl-CoA <=> Crotonoyl-CoA. Butanoyl-CoA + FAD <=> FADH2 + Crotonoyl-CoA (R01175, EC 1.3.3.6). Catalysed by acyl-CoA oxidase: AFL94_08095.
Step 26: Crotonoyl-CoA <=> (S)-3-Hydroxybutanoyl-CoA. Reaction R03026.
Step 27: (S)-3-Hydroxybutanoyl-CoA <=> Acetoacetyl-CoA. Reaction R01975.
Step 28: Acetoacetyl-CoA <=> Acetyl-CoA. 2 Acetyl-CoA <=> CoA + Acetoacetyl-CoA (R00238, EC 2.3.1.16, 2.3.1.9). Catalysed by acetyl-CoA C-acetyltransferase: AFL94_07530, AFL94_08105, AFL94_09895, AFL94_14615, AFL94_16410, AFL94_16465, AFL94_17160, AFL94_17580; acetyl-CoA acyltransferase: AFL94_10500.

## Reaction sequence 2 (genes listed for only part of it)
Step 1: Acetyl-CoA => Malonyl-CoA. ATP + Acetyl-CoA + HCO3- <=> ADP + Orthophosphate + Malonyl-CoA (R00742, EC 6.4.1.2). Catalysed by acetyl-CoA/propionyl-CoA/long-chain acyl-CoA carboxylase, biotin carboxylase, biotin carboxyl carrier protein: AFL94_03080, AFL94_03910.
Step 2: Malonyl-CoA => Malonyl-[acyl-carrier protein]. Malonyl-CoA + Acyl-carrier protein <=> CoA + Malonyl-[acyl-carrier protein] (R01626, EC 2.3.1.39). Catalysed by [acyl-carrier-protein] S-malonyltransferase: AFL94_07820.
Step 3: From the substrate of step 1: Acetyl-CoA => Acetyl-[acyl-carrier protein]. Reaction R01624.
Step 4: Acetyl-[acyl-carrier protein] + Malonyl-[acyl-carrier protein] => Acetoacetyl-[acp]. Acetyl-[acyl-carrier protein] + Malonyl-[acyl-carrier protein] <=> Acetoacetyl-[acp] + CO2 + Acyl-carrier protein (R04355, EC 2.3.1.179). Catalysed by 3-oxoacyl-[acyl-carrier-protein] synthase II: AFL94_07830.
  Alternative to steps 3-4: Acetyl-CoA + Malonyl-[acyl-carrier protein] => Acetoacetyl-[acp]. Acetyl-CoA + Malonyl-[acyl-carrier protein] <=> Acetoacetyl-[acp] + CoA + CO2 (R10707, EC 2.3.1.180). Catalysed by 3-oxoacyl-[acyl-carrier-protein] synthase III: AFL94_14630.

## Further reactions
  Acetoacetyl-[acp] => (3R)-3-Hydroxybutanoyl-[acyl-carrier protein]. (3R)-3-Hydroxybutanoyl-[acyl-carrier protein] + NADP+ <=> Acetoacetyl-[acp] + NADPH + H+ (R04533, EC 1.1.1.100). Catalysed by 3-oxoacyl-[acyl-carrier protein] reductase: fabG (AFL94_01450), AFL94_07985, AFL94_08110, AFL94_16415.
  Butyryl-[acp] + Malonyl-[acyl-carrier protein] => 3-Oxohexanoyl-[acp]. Butyryl-[acp] + Malonyl-[acyl-carrier protein] <=> 3-Oxohexanoyl-[acp] + CO2 + Acyl-carrier protein (R04952, EC 2.3.1.179). Catalysed by 3-oxoacyl-[acyl-carrier-protein] synthase II: AFL94_07830.
  3-Oxohexanoyl-[acp] => (3R)-3-Hydroxyhexanoyl-[acyl-carrier protein]. (3R)-3-Hydroxyhexanoyl-[acyl-carrier protein] + NADP+ <=> 3-Oxohexanoyl-[acp] + NADPH + H+ (R04953, EC 1.1.1.100). Catalysed by 3-oxoacyl-[acyl-carrier protein] reductase: fabG, AFL94_07985, AFL94_08110, AFL94_16415.
  Hexanoyl-[acp] + Malonyl-[acyl-carrier protein] => 3-Oxooctanoyl-[acp]. Hexanoyl-[acp] + Malonyl-[acyl-carrier protein] <=> 3-Oxooctanoyl-[acp] + CO2 + Acyl-carrier protein (R04957, EC 2.3.1.179). Catalysed by 3-oxoacyl-[acyl-carrier-protein] synthase II: AFL94_07830.
  3-Oxooctanoyl-[acp] => (3R)-3-Hydroxyoctanoyl-[acyl-carrier protein]. (3R)-3-Hydroxyoctanoyl-[acyl-carrier protein] + NADP+ <=> 3-Oxooctanoyl-[acp] + NADPH + H+ (R04536, EC 1.1.1.100). Catalysed by 3-oxoacyl-[acyl-carrier protein] reductase: fabG, AFL94_07985, AFL94_08110, AFL94_16415.
  Octanoyl-[acp] + Malonyl-[acyl-carrier protein] => 3-Oxodecanoyl-[acp]. Octanoyl-[acp] + Malonyl-[acyl-carrier protein] <=> 3-Oxodecanoyl-[acp] + CO2 + Acyl-carrier protein (R04960, EC 2.3.1.179). Catalysed by 3-oxoacyl-[acyl-carrier-protein] synthase II: AFL94_07830.
  3-Oxodecanoyl-[acp] => (3R)-3-Hydroxydecanoyl-[acyl-carrier protein]. (3R)-3-Hydroxydecanoyl-[acyl-carrier protein] + NADP+ <=> 3-Oxodecanoyl-[acp] + NADPH (R04534, EC 1.1.1.100). Catalysed by 3-oxoacyl-[acyl-carrier protein] reductase: fabG, AFL94_07985, AFL94_08110, AFL94_16415.
  Decanoyl-[acp] + Malonyl-[acyl-carrier protein] => 3-Oxododecanoyl-[acp]. Decanoyl-[acp] + Malonyl-[acyl-carrier protein] <=> 3-Oxododecanoyl-[acp] + CO2 + Acyl-carrier protein (R04963, EC 2.3.1.179). Catalysed by 3-oxoacyl-[acyl-carrier-protein] synthase II: AFL94_07830.
  3-Oxododecanoyl-[acp] => (3R)-3-Hydroxydodecanoyl-[acyl-carrier protein]. (3R)-3-Hydroxydodecanoyl-[acyl-carrier protein] + NADP+ <=> 3-Oxododecanoyl-[acp] + NADPH + H+ (R04964, EC 1.1.1.100). Catalysed by 3-oxoacyl-[acyl-carrier protein] reductase: fabG, AFL94_07985, AFL94_08110, AFL94_16415.
  Dodecanoyl-[acyl-carrier protein] + Malonyl-[acyl-carrier protein] => 3-Oxotetradecanoyl-[acp]. Dodecanoyl-[acyl-carrier protein] + Malonyl-[acyl-carrier protein] <=> 3-Oxotetradecanoyl-[acp] + CO2 + Acyl-carrier protein (R04726, EC 2.3.1.179). Catalysed by 3-oxoacyl-[acyl-carrier-protein] synthase II: AFL94_07830.
  3-Oxotetradecanoyl-[acp] => (3R)-3-Hydroxytetradecanoyl-[acyl-carrier protein]. (3R)-3-Hydroxytetradecanoyl-[acyl-carrier protein] + NADP+ <=> 3-Oxotetradecanoyl-[acp] + NADPH + H+ (R04566, EC 1.1.1.100). Catalysed by 3-oxoacyl-[acyl-carrier protein] reductase: fabG, AFL94_07985, AFL94_08110, AFL94_16415.
  Tetradecanoyl-[acp] + Malonyl-[acyl-carrier protein] => 3-Oxohexadecanoyl-[acp]. Tetradecanoyl-[acp] + Malonyl-[acyl-carrier protein] <=> 3-Oxohexadecanoyl-[acp] + CO2 + Acyl-carrier protein (R04968, EC 2.3.1.179). Catalysed by 3-oxoacyl-[acyl-carrier-protein] synthase II: AFL94_07830.
  3-Oxohexadecanoyl-[acp] => (3R)-3-Hydroxypalmitoyl-[acyl-carrier protein]. (3R)-3-Hydroxypalmitoyl-[acyl-carrier protein] + NADP+ <=> 3-Oxohexadecanoyl-[acp] + NADPH + H+ (R04543, EC 1.1.1.100). Catalysed by 3-oxoacyl-[acyl-carrier protein] reductase: fabG, AFL94_07985, AFL94_08110, AFL94_16415.
  (6Z,9Z,12Z,15Z,18Z,21Z)-Tetracosahexaenoyl-CoA => (2E,6Z,9Z,12Z,15Z,18Z,21Z)-Tetracosaheptaenoyl-CoA. (6Z,9Z,12Z,15Z,18Z,21Z)-Tetracosahexaenoyl-CoA + Oxygen <=> (2E,6Z,9Z,12Z,15Z,18Z,21Z)-Tetracosaheptaenoyl-CoA + Hydrogen peroxide (R07934, EC 1.3.3.6). Catalysed by acyl-CoA oxidase: AFL94_08095.
  (6Z,9Z,12Z,15Z,18Z)-Tetracosapentaenoyl-CoA => (2E,6Z,9Z,12Z,15Z,18Z)-Tetracosahexaenoyl-CoA. (6Z,9Z,12Z,15Z,18Z)-Tetracosapentaenoyl-CoA + Oxygen <=> (2E,6Z,9Z,12Z,15Z,18Z)-Tetracosahexaenoyl-CoA + Hydrogen peroxide (R07950, EC 1.3.3.6). Catalysed by acyl-CoA oxidase: AFL94_08095.
  Hexadecanoic acid => Palmitoyl-CoA. ATP + Hexadecanoic acid + CoA <=> AMP + Palmitoyl-CoA + Diphosphate (R01280, EC 6.2.1.3). Catalysed by long-chain-fatty-acid---CoA ligase: AFL94_03710, AFL94_05685, AFL94_09890, AFL94_14525, AFL94_14825.
  Hexadecanoyl-[acp] => 3-Oxostearoyl-[acp]. Hexadecanoyl-[acp] + Malonyl-[acyl-carrier protein] <=> 3-Oxostearoyl-[acp] + Acyl-carrier protein + CO2 (R07762, EC 2.3.1.179). Catalysed by 3-oxoacyl-[acyl-carrier-protein] synthase II: AFL94_07830.
  3-Oxostearoyl-[acp] => (3R)-3-Hydroxyoctadecanoyl-[acyl-carrier protein]. 3-Oxostearoyl-[acp] + NADPH + H+ <=> (3R)-3-Hydroxyoctadecanoyl-[acyl-carrier protein] + NADP+ (R07763, EC 1.1.1.100). Catalysed by 3-oxoacyl-[acyl-carrier protein] reductase: fabG, AFL94_07985, AFL94_08110, AFL94_16415.

The pathway described above: Fatty acid metabolism - Arthrobacter sp. 'calajunan' LS16
KEGG pathway arl01212
Class: Pathway map

## Modules complete in this genome
  beta-Oxidation, acyl-CoA synthesis (M00086)
